MEint10152Balanced (celawson87/reverseEcology): NAD and NADP cofactor biosynthesis global
Organism: an organism or community that the file does not name
3 reactions and 2 genes.

reaction | equation | compartment | EC | gene rule | PMID
NAD kinase (dTTP) | NAD + TTP <=> NADP + dTDP | cytoplasm | 2.7.1.23 | kb|g.236126.CDS.1087 | -
ATP:NAD+ 2'-phosphotransferase | ATP + NAD <=> ADP + NADP | cytoplasm | 2.7.1.23 | kb|g.236126.CDS.1087 | -
Deamido-NAD+:L-glutamine amido-ligase (AMP-forming) | ATP + H2O + L-Glutamine + Deamido-NAD => NAD + PPi + L-Glutamate + AMP | cytoplasm | 6.3.5.1 | kb|g.236126.CDS.1009 | -

Genes: kb|g.236126.CDS.1087, kb|g.236126.CDS.1009